Transport, ABC system in an organism or community that the file does not name
Subsystem of SRR9206088.asm1 (Gibbons-Lab/2021_microbiome_course_data), a genome-scale metabolic model of an organism or community that the file does not name. It holds 4 reactions and 5 genes.
The model file names no subsystems; reactions are grouped by the subsystem or pathway that their identifiers have in BiGG, VMH, KEGG or MetaCyc, so a group may be only a fragment of its pathway.

1. L Alaninylglutamate  LalaLglu  transport via ABC system  periplasm
   L-alanine-L-glutamate [periplasm] + ATP [cytosol] + H2O [cytosol] => L-alanine-L-glutamate [cytosol] + ADP [cytosol] + H+ [cytosol] + Phosphate [cytosol]
   Genes: k141_36_136

2. Carnosine transport via ABC system  periplasm
   ATP [cytosol] + L-Carnosine [periplasm] + H2O [cytosol] => ADP [cytosol] + L-Carnosine [cytosol] + H+ [cytosol] + Phosphate [cytosol]
   Genes: k141_36_136

3. Phenylacetaldehyde transport via ABC system  periplasm
   ATP [cytosol] + H2O [cytosol] + Phenylacetaldehyde [periplasm] => ADP [cytosol] + H+ [cytosol] + Phenylacetaldehyde [cytosol] + Phosphate [cytosol]
   Genes: k141_17_72

4. Urea transport via ABC system (periplasm)
   ATP [cytosol] + H2O [cytosol] + Urea [periplasm] => ADP [cytosol] + H+ [cytosol] + Phosphate [cytosol] + Urea [cytosol]
   Genes: (k141_17_152 and k141_62_227) or (k141_22_88 and k141_62_227)

Genes: k141_36_136, k141_17_72, k141_17_152, k141_62_227, k141_22_88